AGORA2 Stenotrophomonas maltophilia ISMMS3: Glutamate metabolism
Organism: Stenotrophomonas maltophilia ISMMS3
8 reactions and 6 genes.

- D-Glutamate <=> L-glutamate in the cytosol. glutamate racemase (EC 5.1.1.3), no gene assigned. MetaNetX MNXR31606.
- 2-Oxoglutarate + L-alanine <=> L-glutamate + Pyruvate in the cytosol. L-Alanine Transaminase (EC 2.6.1.2), no gene assigned. Rhea 19456; KEGG R00258; MetaNetX MNXR95698.
- ATP + L-glutamate + Ammonium => ADP + L-glutamine + H+ + phosphate in the cytosol. Glutamine Synthetase (EC 6.3.1.2), encoded by Stenotrophomonas_maltophilia_ISMMS3__.RAST.CDS.145. Rhea 16172; KEGG R00253; MetaNetX MNXR100024.
- L-glutamine + H2O => L-glutamate + Ammonium in the cytosol. glutaminase (EC 1.4.1.13, 1.4.7.1, 3.5.1.2, 3.5.1.38, 4.3.3.6, 6.3.4.2, 6.3.5.2, 6.3.5.4, 6.3.5.5), encoded by Stenotrophomonas_maltophilia_ISMMS3__.RAST.CDS.3489. Rhea 15892; KEGG R00256; MetaNetX MNXR100030.
- L-glutamate + H2O + NAD+ => 2-Oxoglutarate + H+ + NADH + Ammonium in the cytosol. glutamate dehydrogenase (NAD) (EC 1.4.1.4), encoded by Stenotrophomonas_maltophilia_ISMMS3__.RAST.CDS.2905. MetaNetX MNXR82979.
- 2 L-glutamate + NADP+ <=> 2-Oxoglutarate + L-glutamine + H+ + NADPH in the cytosol. L-Glutamate:NADP+ oxidoreductase (transaminating) (EC 1.4.1.13), encoded by Stenotrophomonas_maltophilia_ISMMS3__.RAST.CDS.93 and Stenotrophomonas_maltophilia_ISMMS3__.RAST.CDS.94. MetaNetX MNXR31609.
- 1-Pyrroline-5-carboxylate + 2 H2O + NAD+ => L-glutamate + H+ + NADH in the cytosol. 1-pyrroline-5-carboxylate dehydrogenase (EC 1.5.1.12), encoded by Stenotrophomonas_maltophilia_ISMMS3__.RAST.CDS.350. MetaNetX MNXR69619.
- L-Glutamate 5-semialdehyde + H2O + NAD+ => L-glutamate + 2 H+ + NADH in the cytosol. 1-pyrroline-5-carboxylate dehydrogenase (EC 1.5.1.12), encoded by Stenotrophomonas_maltophilia_ISMMS3__.RAST.CDS.350. MetaNetX MNXR32297.

Genes: Stenotrophomonas_maltophilia_ISMMS3__.RAST.CDS.145, Stenotrophomonas_maltophilia_ISMMS3__.RAST.CDS.2905, Stenotrophomonas_maltophilia_ISMMS3__.RAST.CDS.3489, Stenotrophomonas_maltophilia_ISMMS3__.RAST.CDS.93, Stenotrophomonas_maltophilia_ISMMS3__.RAST.CDS.94, Stenotrophomonas_maltophilia_ISMMS3__.RAST.CDS.350